AGORA2 Bifidobacterium adolescentis ATCC 15703: genome-scale metabolic model of Bifidobacterium adolescentis ATCC 15703 (version 2.01)
AGORA2 reconstructs the metabolism of human-associated microbes: drafts from KBase/ModelSEED refined with the DEMETER pipeline (Heinken et al. 2023, PMID 36658342).

The model has 1053 reactions, 946 metabolites and 601 genes. Metabolites by compartment: cytosol 795, extracellular space 151.

Subsystems (reactions, genes):
- Exchange/demand reaction: 173, 98
- Transport, extracellular: 145, 79
- Glycerophospholipid metabolism: 112, 10
- Fatty acid synthesis: 73, 5
- Nucleotide interconversion: 36, 20
- Cell wall biosynthesis: 35, 19
- Starch and sucrose metabolism: 26, 14
- Folate metabolism: 25, 18
- Valine, leucine, and isoleucine metabolism: 23, 15
- Glycolysis/gluconeogenesis: 19, 16
- Pentose phosphate pathway: 19, 15
- Citric acid cycle: 18, 10
- Peptide metabolism: 18, 3
- Glycine, serine, alanine, and threonine metabolism: 17, 14
- Methionine and cysteine metabolism: 15, 15
- Terpenoid backbone biosynthesis: 14, 8
- Aminosugar metabolism: 13, 10
- Ubiquinone and other terpenoid-quinone biosynthesis: 13, 2
- Plant polysaccharide degradation: 13, 5
- Pyrimidine synthesis: 13, 19
- Arginine and proline metabolism: 12, 12
- Pyruvate metabolism: 11, 10
- Purine synthesis: 11, 9
- Phenylalanine metabolism: 11, 15
- Lysine metabolism: 10, 11
- Histidine metabolism: 10, 9
- Fructose and mannose metabolism: 10, 6
- CoA synthesis: 9, 8
- Tryptophan metabolism: 9, 11
- NAD metabolism: 9, 8
- Alanine and aspartate metabolism: 8, 13
- Bile acid metabolism: 8, 0
- Vitamin B6 metabolism: 7, 8
- Vitamin B12 metabolism: 7, 0
- Urea cycle: 7, 4
- Glutamate metabolism: 7, 10
- Heme synthesis: 7, 1
- Thiamine metabolism: 7, 9
- Galactose metabolism: 6, 16
- Propanoate metabolism: 5, 8
- Reactions with no subsystem: 5, 10
- Vitamin B2 metabolism: 5, 5
- Purine catabolism: 4, 6
- Nucleotide salvage pathway: 4, 3
- Pentose and glucuronate interconversions: 4, 4
- Glyoxylate and dicarboxylate metabolism: 4, 2
- Inositol phosphate metabolism: 4, 2
- Pyrimidine catabolism: 3, 3
- Cholesterol metabolism: 3, 1
- Tyrosine metabolism: 3, 7
- Unassigned: 3, 2
- Biotin metabolism: 2, 2
- Nucleotide sugar metabolism: 2, 3
- tRNA Charging: 2, 1
- Aminobenzoate degradation: 1, 1
- Drug metabolism: 1, 1
- Glutathione metabolism: 1, 3
- Benzoate degradation: 1, 3
- Heparan sulfate degradation: 1, 9
- Lipopolysaccharide biosynthesis: 1, 1
- Tetrahydrobiopterin metabolism: 1, 1
- Miscellaneous: 1, 1
- Selenoamino acid metabolism: 1, 2
- Fatty acid oxidation: 1, 0
- Oxidative phosphorylation: 1, 1
- Lipoate metabolism: 1, 1
- ROS detoxification: 1, 1
- Sulfur metabolism: 1, 1

Biomass reaction biomass345: 0.0030965 10-Formyltetrahydrofolate + 0.0030965 2-Demethylmenaquinone 8 + 0.0030965 5-Methyltetrahydrofolate + 0.0030965 acyl carrier protein + 0.025011 Peptidoglycan polymer (n subunits) + 0.0030965 Adenosylcobalamin + 0.42793 L-alanine + 0.0030965 S-Adenosyl-L-methionine + 0.2467 L-arginine + 0.20083 L-asparagine + 0.20083 L-aspartate + 40.1102 ATP + 0.0030965 calcium(2+) + 0.0030965 Chloride + 0.010648 cardiolipin (tetraoctadecanoyl, n-C18:0) + 0.010648 cardiolipin (14-methyl-hexadecanoyl, anteiso-C17) + 0.010648 cardiolipin (15-methyl-hexadecanoyl, iso-C17) + 0.0030965 Coenzyme A + 0.0030965 Co2+ + 0.084104 CTP + 0.0030965 Cu2+ + 0.076146 L-cysteine + 0.016021 dATP + 0.016021 dCTP + 0.016021 dGTP + DNA replication + 0.016021 dTTP + 0.0030965 Flavin adenine dinucleotide oxidized + 0.0030965 Fe2+ + 0.0030965 Fe3+ + 0.21909 L-glutamine + 0.21909 L-glutamate + 0.50987 Glycine + 0.001806 glycerol teichoic acid (n=45), linked, unsubstituted + 0.001806 glycerol teichoic acid (n=45), linked, D-ala substituted + 0.001806 glycerol teichoic acid (n=45), linked, glucose substituted + 0.0030965 Reduced glutathione + 0.13541 GTP + 35.5403 Water + 0.079264 L-histidine + 0.2418 L-isoleucine + 0.0030965 potassium + 0.37539 L-leucine + 0.28544 L-lysine + 0.1278 L-methionine + 0.0030965 magnesium + 0.0030965 Mn2+ + 0.0030965 Menaquinone 8 + 0.0030965 Nicotinamide adenine dinucleotide + 0.0030965 Nicotinamide adenine dinucleotide phosphate + 0.010648 phosphatidylethanolamine (dioctadecanoyl, n-C18:0) + 0.010648 Phosphatidylethanolamine (14-methyl-hexadecanoyl, anteiso-C17) + 0.010648 Phosphatidylethanolamine (15-methyl-hexadecanoyl, iso-C17) + 0.010648 Phosphatidylglycerol (dioctadecanoyl, n-C18:0) + 0.010648 Phosphatidylglycerol (14-methyl-hexadecanoyl, anteiso-C17) + 0.010648 Phosphatidylglycerol (15-methyl-hexadecanoyl, iso-C17) + 0.15452 L-phenylalanine + 0.0030965 Protoheme + 0.18435 L-proline + Protein biosynthesis + 0.0030965 Putrescine + 0.0030965 Pyridoxal 5-phosphate + 0.0030965 Ubiquinone-8 + 0.0030965 Riboflavin + RNA transcription + 0.17946 L-serine + 0.0030965 Siroheme + 0.0030965 sulfate + 0.0030965 Spermidine + 0.001885 minor teichoic acid (acetylgalactosamine glucose phosphate, n=30) + 0.0030965 5,6,7,8-Tetrahydrofolate + 0.0030965 Thiamine diphosphate + 0.21107 L-threonine + 0.047202 L-tryptophan + 0.12068 L-tyrosine + 0.025011 Undecaprenyl diphosphate + 0.090832 UTP + 0.35223 L-valine + 0.0030965 Zinc => 0.025011 Peptidoglycan polymer (n-1 subunits) + 40 ADP + 0.0030965 apoprotein + Produced biomass + 0.0030965 Cobinamide + 0.0030965 5,6-Dimethylbenzimidazole + 40 proton + 39.9969 hydrogenphosphate + 0.4846 Diphosphate